Arginine and proline metabolism in Homo sapiens
Subsystem of blankName (saracardoso/Metabolic_Models), a genome-scale metabolic model of Homo sapiens. It holds 65 reactions and 53 genes.

- citrulline + H+ + Pi => carbamoyl-phosphate + ornithine in the mitochondria. MAR03809 (EC 2.1.3.3), encoded by OTC. PMID 12788037, 893420. Closed in the default model.
- AKG + ornithine <=> glutamate + L-glutamate 5-semialdehyde in the mitochondria. MAR03807 (EC 2.6.1.13), encoded by OAT. PMID 11465067, 3816496, 6819292.
- glutamate + 2 H+ + NADH => H2O + L-glutamate 5-semialdehyde + NAD+ in the mitochondria. MAR03806 (EC 1.5.1.12), encoded by ALDH4A1. PMID 1286669, 2211729. Closed in the default model.
- ATP + glutamate => ADP + glutamyl-5-phosphate in the mitochondria. MAR03895 (EC 2.7.2.11), encoded by ALDH18A1. PMID 10736367, 8761662.
- glutamyl-5-phosphate + H+ + NADPH => L-glutamate 5-semialdehyde + NADP+ + Pi in the mitochondria. MAR03897 (EC 1.2.1.41), encoded by ALDH18A1. PMID 10736367, 8761662.
- acetyl-CoA + glutamate => CoA + H+ + N-acetyl-L-glutamate in the mitochondria. MAR08416, encoded by NAGS. Closed in the default model.
- arginine + H2O => ornithine + urea in the cytosol. MAR03816 (EC 3.5.3.1), encoded by ARG2 or ARG1. PMID 12055339, 3583682, 743206, 9144563.
- H+ + ornithine => CO2 + putrescine in the cytosol. MAR04212 (EC 4.1.1.17), encoded by ODC1. PMID 10623504, 15670771, 6853503, 8608396.
- putrescine + S-adenosylmethioninamine => 5-methylthioadenosine + H+ + spermidine in the cytosol. MAR04075 (EC 2.5.1.16), encoded by SRM. PMID 2730590, 3109311.
- 5-methylthioadenosine + Pi => adenine + methylthioribose-1p in the cytosol. MAR05384 (EC 2.4.2.28), encoded by MTAP. PMID 1903946, 415762, 5378381, 7732755.
- S-adenosylmethioninamine + spermidine => 5-methylthioadenosine + H+ + spermine in the cytosol. MAR04077 (EC 2.5.1.16, 2.5.1.22), encoded by SMS or SRM. PMID 2730590, 3109311.
- CoA + H+ + N1-acetylspermidine <=> acetyl-CoA + spermidine in the cytosol. MAR06938 (EC 2.3.1.57), encoded by SAT1 or SAT2. PMID 10978316.
- CoA + H+ + N8-acetylspermidine <=> acetyl-CoA + spermidine in the cytosol. MAR06940, no gene assigned.
- acetyl-CoA + putrescine => CoA + H+ + N-acetylputrescine in the cytosol. MAR08603 (EC 2.3.1.57), encoded by SAT1 or SAT2.
- H2O + N-acetylputrescine + O2 => H+ + H2O2 + N4-acetylaminobutanal + NH3 in the cytosol. MAR08604 (EC 1.4.3.4), encoded by AOC1 or MAOB or AOC3 or AOC2 or MAOA.
- H2O + N4-acetylaminobutanal + NAD+ => 4-acetamidobutanoate + 2 H+ + NADH in the cytosol. MAR08605 (EC 1.2.1.3), encoded by ALDH3A2 or ALDH2 or ALDH1B1 or ALDH9A1 or ALDH7A1.
- dehydrospermidine + H+ + NADH <=> NAD+ + spermidine in the cytosol. MAR06965 (EC 2.5.1.46), encoded by DHPS. PMID 9188485, 9188485, 9188485, 9188485.
- H2O + O2 + putrescine => 4-aminobutanal + H+ + H2O2 + NH3 in the cytosol. MAR08606 (EC 1.4.3.22), encoded by AOC1 or AOC2. Closed in the default model.
- H2O + N-acetylornithine <=> acetate + ornithine in the cytosol. MAR08425 (EC 3.5.1.14), encoded by ABHD14A-ACY1 or ACY1.
- arginine + H2O => citrulline + H+ + NH3 in the cytosol. MAR03832 (EC 3.5.3.6), no gene assigned. Closed in the default model.
- CO2 + H2O => H+ + HCO3- in the mitochondria. MAR03956 (EC 4.2.1.1), encoded by CA5B or CA5A.
- H+ + SAM => CO2 + S-adenosylmethioninamine in the cytosol. MAR04073 (EC 4.1.1.50), encoded by AMD1. PMID 1764068.
- arginine + H+ + NADPH + O2 => H2O + N-(omega)-hydroxyarginine + NADP+ in the cytosol. MAR04190 (EC 1.14.13.39), encoded by NOS2 or NOS1 or NOS3. PMID 11125020, 7515853. Closed in the default model.
- 2 N-(omega)-hydroxyarginine + NADPH + 2 O2 => 2 citrulline + H+ + 2 H2O + NADP+ + 2 NO in the cytosol. MAR03993 (EC 1.14.13.39), encoded by NOS2 or NOS1 or NOS3. Closed in the default model.
- arginine + H+ => agmatine + CO2 in the mitochondria. MAR04191 (EC 4.1.1.19), encoded by AZIN2. PMID 10800966, 14738999. Closed in the default model.
- agmatine + H2O => putrescine + urea in the mitochondria. MAR04424 (EC 3.5.3.11), encoded by AGMAT. PMID 11804860, 14648699. Closed in the default model.
- H+ + ornithine => CO2 + putrescine in the extracellular. MAR04422 (EC 4.1.1.17), encoded by ODC1. PMID 10623504, 15670771, 6853503, 8608396.
- H2O + O2 + putrescine => 4-aminobutanal + H+ + H2O2 + NH3 in the extracellular. MAR04423 (EC 1.4.3.10, 1.4.3.6), encoded by AOC1 or AOC3 or AOC2. PMID 12072962, 15795708, 17006978, 6403048. Closed in the default model.
- creatine + H+ + SAH <=> guanidinoacetate + SAM in the cytosol. MAR04583 (EC 2.1.1.2), encoded by GAMT. PMID 11165387, 12969151, 13192118, 15465786, 8547310.
- H2O + O2 + spermine => H+ + H2O2 + NH3 + spermine monoaldehyde in the extracellular. MAR06932 (EC 1.4.3.6, 1.4.3.21, 1.4.3.22), encoded by AOC1 or AOC3 or AOC2. PMID 7040832, 10047787. Closed in the default model.
- H2O + O2 + spermine monoaldehyde => H+ + H2O2 + NH3 + spermine dialdehyde in the extracellular. MAR06935 (EC 1.4.3.6, 1.4.3.21, 1.4.3.22), encoded by AOC1 or AOC3 or AOC2. PMID 10047787, 7040832. Closed in the default model.
- H2O + O2 + spermidine => H+ + H2O2 + NH3 + spermidine monoaldehyde 1 in the extracellular. MAR06942 (EC 1.4.3.6, 1.4.3.21, 1.4.3.22), encoded by AOC1 or AOC3 or AOC2. PMID 10047787, 7040832. Closed in the default model.
- H2O + O2 + spermidine monoaldehyde 1 => H+ + H2O2 + NH3 + spermidine dialdehyde in the extracellular. MAR06948 (EC 1.4.3.6, 1.4.3.21, 1.4.3.22), encoded by AOC1 or AOC3 or AOC2. PMID 7040832, 10047787. Closed in the default model.
- H2O + O2 + spermidine => H+ + H2O2 + NH3 + spermidine monoaldehyde 2 in the extracellular. MAR06945 (EC 1.4.3.6, 1.4.3.21, 1.4.3.22), encoded by AOC1 or AOC3 or AOC2. PMID 7040832, 10047787. Closed in the default model.
- H2O + O2 + spermidine monoaldehyde 2 => H+ + H2O2 + NH3 + spermidine dialdehyde in the extracellular. MAR06951 (EC 1.4.3.6, 1.4.3.21, 1.4.3.22), encoded by AOC1 or AOC3 or AOC2. PMID 10047787, 7040832. Closed in the default model.
- 1,3-diaminopropane + 1-pyrroline <=> dehydrospermidine in the cytosol. MAR06966 (EC 2.5.1.46), encoded by DHPS. PMID 9188485, 9188485, 9188485, 9188485.
- arginine + H2O => ornithine + urea in the mitochondria. MAR08426 (EC 3.5.3.1), encoded by ARG2 or ARG1. Closed in the default model.
- ADP + creatine-phosphate + H+ => ATP + creatine in the mitochondria. MAR08427 (EC 2.7.3.2), encoded by CKM or CKMT2 or CKB or CKMT1A or CKMT1B. Closed in the default model.
- creatine-phosphate => creatinine + Pi in the cytosol. MAR08431, no gene assigned.
- FAD + sarcosine + THF => 5,10-methylene-THF + FADH2 + glycine in the mitochondria. MAR08432 (EC 1.5.8.3), encoded by SARDH.
- 2,3-diketo-5-methylthiopentyl-1-phosphate + H2O + O2 => 4-methylthio-2-oxobutanoic acid + formate + 2 H+ + Pi in the cytosol. 2, 3-Diketo-5-Methylthio-1-Phosphopentane Degradation Reaction, no gene assigned. PMID 2543672. Closed in the default model.
- 4-methylthio-2-oxobutanoic acid + glutamine + 2 H+ => glutamate + methionine in the cytosol. MAR08607, no gene assigned.
- arginine + 2 NADPH + 2 O2 => citrulline + 2 H2O + 2 NADP+ + NO in the cytosol. L-Arginine, NADPH:Oxygen Oxidoreductase (Nitric-Oxide-Forming) (EC 1.14.13.39), encoded by NOS2 or NOS1 or NOS3. PMID 11125020, 7515853.
- 1-pyrroline-5-carboxylate + H+ + H2O => L-glutamate 5-semialdehyde in the cytosol. MAR03819 (EC 1.5.1.12), encoded by ALDH4A1. Closed in the default model.
- 1-pyrroline-5-carboxylate + H+ + H2O => L-glutamate 5-semialdehyde in the mitochondria. MAR03820 (EC 1.5.1.12), encoded by ALDH4A1. PMID 1286669, 2211729, 8621661. Closed in the default model.
- 1-pyrroline-5-carboxylate + 2 H+ + NADPH => NADP+ + proline in the cytosol. MAR03833 (EC 1.5.1.2), encoded by PYCR3 or PYCR2 or PYCR1 or LEFTY1. PMID 12514185, 2722838, 3768405, 6250440. Closed in the default model.
- AKG + O2 + proline => CO2 + succinate + trans-4-hydroxy-L-proline in the cytosol. MAR04776 (EC 1.14.11.2), encoded by P4HA2 or P4HA1 or P4HA3.
- NAD+ + trans-4-hydroxy-L-proline => 2 H+ + L-1-pyrroline-3-hydroxy-5-carboxylate + NADH in the cytosol. MAR04778 (EC 1.5.1.2), encoded by PYCR3 or PYCR2 or PYCR1 or LEFTY1. PMID 12514185, 3768405, 6250440, 675382. Closed in the default model.
- NADP+ + trans-4-hydroxy-L-proline => 2 H+ + L-1-pyrroline-3-hydroxy-5-carboxylate + NADPH in the cytosol. MAR04780 (EC 1.5.1.2), encoded by PYCR3 or PYCR2 or PYCR1 or LEFTY1. PMID 12514185, 3768405, 6250440, 675382. Closed in the default model.
- FAD + proline => 1-pyrroline-5-carboxylate + FADH2 + H+ in the cytosol. MAR08610 (EC 1.5.99.8), encoded by PRODH2. Closed in the default model.
- 1-pyrroline-5-carboxylate + 2 H+ + NADH => NAD+ + proline in the cytosol. MAR03835 (EC 1.5.1.2), encoded by PYCR3 or PYCR2 or PYCR1 or LEFTY1. PMID 12376638, 12514185, 16730026, 3768405, 6250440, 9003320. Closed in the default model.
- 1-pyrroline-5-carboxylate + 2 H+ + NADH => NAD+ + proline in the mitochondria. MAR03837 (EC 1.5.1.2), encoded by PYCR3 or PYCR2 or PYCR1 or LEFTY1. Closed in the default model.
- AKG + O2 + proline => CO2 + succinate + trans-4-hydroxy-L-proline in the mitochondria. MAR04777 (EC 1.14.11.2), encoded by P4HA2 or P4HA1 or P4HA3. Closed in the default model.
- NAD+ + trans-4-hydroxy-L-proline => 2 H+ + L-1-pyrroline-3-hydroxy-5-carboxylate + NADH in the mitochondria. MAR04779 (EC 1.5.1.2), encoded by PYCR3 or PYCR2 or PYCR1 or LEFTY1. PMID 12514185, 3768405, 6250440, 675382. Closed in the default model.
- 2 H2O + L-1-pyrroline-3-hydroxy-5-carboxylate + NAD+ => H+ + L-erythro-4-hydroxyglutamate + NADH in the mitochondria. MAR04784 (EC 1.5.1.12), encoded by ALDH4A1. PMID 1286669, 15535970, 2211729.
- AKG + L-erythro-4-hydroxyglutamate => 4-hydroxy-2-oxoglutarate + glutamate in the mitochondria. MAR04786 (EC 2.6.1.1, 2.6.1.23), encoded by GOT1 or GOT2.
- 4-hydroxy-2-oxoglutarate => glyoxalate + pyruvate in the mitochondria. MAR04787 (EC 4.1.3.16), encoded by HOGA1.
- 2 H+ + L-erythro-4-hydroxyglutamate + NADH => H2O + L-4-hydroxyglutamate semialdehyde + NAD+ in the mitochondria. MAR08097 (EC 1.5.1.12), encoded by ALDH4A1. Closed in the default model.
- L-erythro-4-hydroxyglutamate + OAA => 4-hydroxy-2-oxoglutarate + aspartate in the mitochondria. MAR08098 (EC 2.6.1.21), encoded by GOT2.
- 2 H2O + L-1-pyrroline-3-hydroxy-5-carboxylate + NADP+ => H+ + L-erythro-4-hydroxyglutamate + NADPH in the mitochondria. MAR04785 (EC 1.5.1.12), encoded by ALDH4A1. PMID 1286669, 2211729. Closed in the default model.
- H+ + H2O + L-1-pyrroline-3-hydroxy-5-carboxylate => L-4-hydroxyglutamate semialdehyde in the mitochondria. MAR08096 (EC 1.5.1.12), encoded by ALDH4A1. Closed in the default model.
- NADP+ + trans-4-hydroxy-L-proline => 2 H+ + L-1-pyrroline-3-hydroxy-5-carboxylate + NADPH in the mitochondria. MAR04781 (EC 1.5.1.2), encoded by PYCR3 or PYCR2 or PYCR1 or LEFTY1. PMID 12514185, 3768405, 6250440, 675382.
- FAD + proline => 1-pyrroline-5-carboxylate + FADH2 + H+ in the mitochondria. MAR08611 (EC 1.5.99.8), encoded by PRODH or PRODH2. Closed in the default model.
- 1-pyrroline-5-carboxylate + H+ + ubiquinol => proline + ubiquinone in the mitochondria. MAR03838 (EC 1.5.99.8), encoded by PRODH or PRODH2. PMID 18506409. Closed in the default model.
- 1-pyrroline-5-carboxylate + 2 H+ + NADPH => NADP+ + proline in the mitochondria. MAR08609 (EC 1.5.1.2), encoded by PYCR3 or PYCR2 or PYCR1 or LEFTY1. Closed in the default model.

Genes: ALDH4A1, OAT, OTC, ARG2, ARG1, PYCR3, PYCR2, PYCR1, LEFTY1, PRODH, PRODH2, ALDH18A1, CA5B, CA5A, NOS2, NOS1, NOS3, AMD1, SRM, SMS, AZIN2, ODC1, AOC1, AOC3, AOC2, AGMAT, GAMT, P4HA2, P4HA1, P4HA3, GOT1, GOT2, HOGA1, MTAP, SAT1, SAT2, DHPS, NAGS, ABHD14A-ACY1, ACY1, CKM, CKMT2, CKB, CKMT1A, CKMT1B, SARDH, MAOB, MAOA, ALDH3A2, ALDH2, ALDH1B1, ALDH9A1, ALDH7A1